A KEGG organism pathway
Organism: Gimesia benthica (Prokaryotes > Bacteria > Planctomycetota > Gimesia) (part 2 of 7)
Projected from a reference pathway through KEGG orthologs, so not all of it need apply to this organism.

Reaction sequence 9
5) 7,8-Dihydroneopterin 3'-triphosphate <=> 6-Carboxy-5,6,7,8-tetrahydropterin. 7,8-Dihydroneopterin 3'-triphosphate + H2O <=> 6-Carboxy-5,6,7,8-tetrahydropterin + Acetaldehyde + Triphosphate (R09959, EC 4.1.2.50). Catalysed by 6-pyruvoyltetrahydropterin/6-carboxytetrahydropterin synthase: F1728_08995, F1728_14210.
6) 6-Carboxy-5,6,7,8-tetrahydropterin <=> 7-Carboxy-7-carbaguanine. 6-Carboxy-5,6,7,8-tetrahydropterin <=> 7-Carboxy-7-carbaguanine + Ammonia (R10002, EC 4.3.99.3). Catalysed by 7-carboxy-7-deazaguanine synthase: F1728_10820.
7) 7-Carboxy-7-carbaguanine <=> 7-Cyano-7-carbaguanine. 2 ATP + Ammonia + 7-Carboxy-7-carbaguanine <=> 2 AMP + 2 Diphosphate + 7-Cyano-7-carbaguanine (R09978, EC 6.3.4.20). Catalysed by 7-cyano-7-deazaguanine synthase: queC (F1728_28265).
8) 7-Cyano-7-carbaguanine <=> 7-Aminomethyl-7-carbaguanine. 7-Aminomethyl-7-carbaguanine + 2 NADP+ <=> 7-Cyano-7-carbaguanine + 2 NADPH + 2 H+ (R07605, EC 1.7.1.13). Catalysed by 7-cyano-7-deazaguanine reductase: queF (F1728_00445).

Reaction sequence 10
1) Phosphoenolpyruvate + D-Erythrose 4-phosphate <=> 2-Dehydro-3-deoxy-D-arabino-heptonate 7-phosphate. Phosphoenolpyruvate + D-Erythrose 4-phosphate + H2O <=> 2-Dehydro-3-deoxy-D-arabino-heptonate 7-phosphate + Orthophosphate (R01826, EC 2.5.1.54). Catalysed by 3-deoxy-7-phosphoheptulonate synthase: F1728_13625; 3-deoxy-7-phosphoheptulonate synthase: aroF (F1728_26690).
2) 2-Dehydro-3-deoxy-D-arabino-heptonate 7-phosphate <=> 3-Dehydroquinate. 2-Dehydro-3-deoxy-D-arabino-heptonate 7-phosphate <=> 3-Dehydroquinate + Orthophosphate (R03083, EC 4.2.3.4). Catalysed by 3-dehydroquinate synthase: F1728_21070.
3) 3-Dehydroquinate <=> 3-Dehydroshikimate. 3-Dehydroquinate <=> 3-Dehydroshikimate + H2O (R03084, EC 4.2.1.10). Catalysed by 3-dehydroquinate dehydratase / shikimate dehydrogenase: aroE (F1728_09460).
4) 3-Dehydroshikimate <=> Shikimate. Shikimate + NADP+ <=> 3-Dehydroshikimate + NADPH + H+ (R02413, EC 1.1.1.25). Catalysed by 3-dehydroquinate dehydratase / shikimate dehydrogenase: aroE.
5) Shikimate <=> Shikimate 3-phosphate. ATP + Shikimate <=> ADP + Shikimate 3-phosphate (R02412, EC 2.7.1.71). Catalysed by shikimate kinase: F1728_09455, F1728_13620.
6) Shikimate 3-phosphate <=> 5-O-(1-Carboxyvinyl)-3-phosphoshikimate. Phosphoenolpyruvate + Shikimate 3-phosphate <=> Orthophosphate + 5-O-(1-Carboxyvinyl)-3-phosphoshikimate (R03460, EC 2.5.1.19). Catalysed by 3-phosphoshikimate 1-carboxyvinyltransferase: aroA (F1728_23340).
7) 5-O-(1-Carboxyvinyl)-3-phosphoshikimate <=> Chorismate. 5-O-(1-Carboxyvinyl)-3-phosphoshikimate <=> Chorismate + Orthophosphate (R01714, EC 4.2.3.5). Catalysed by chorismate synthase: aroC (F1728_20330).

Reaction sequence 11
1) Chorismate <=> Anthranilate. Chorismate + Ammonia <=> Anthranilate + Pyruvate + H2O (R00985, EC 4.1.3.27). Catalysed by anthranilate synthase component I: trpE (F1728_21585); anthranilate synthase component II: F1728_14710. Alternatively: Chorismate + L-Glutamine <=> Anthranilate + Pyruvate + L-Glutamate (R00986, EC 4.1.3.27). Catalysed by anthranilate synthase component I: trpE; anthranilate synthase component II: F1728_14710.
2) Anthranilate <=> N-(5-Phospho-D-ribosyl)anthranilate. N-(5-Phospho-D-ribosyl)anthranilate + Diphosphate <=> Anthranilate + 5-Phospho-alpha-D-ribose 1-diphosphate (R01073, EC 2.4.2.18). Catalysed by anthranilate phosphoribosyltransferase: trpD (F1728_26290).
3) N-(5-Phospho-D-ribosyl)anthranilate <=> 1-(2-Carboxyphenylamino)-1-deoxy-D-ribulose 5-phosphate (R03509, EC 5.3.1.24). Catalysed by phosphoribosylanthranilate isomerase: F1728_29010.
4) 1-(2-Carboxyphenylamino)-1-deoxy-D-ribulose 5-phosphate <=> Indoleglycerol phosphate. 1-(2-Carboxyphenylamino)-1-deoxy-D-ribulose 5-phosphate <=> Indoleglycerol phosphate + CO2 + H2O (R03508, EC 4.1.1.48). Catalysed by indole-3-glycerol phosphate synthase: trpC (F1728_15980).
5) Indoleglycerol phosphate <=> L-Tryptophan. L-Serine + Indoleglycerol phosphate <=> L-Tryptophan + D-Glyceraldehyde 3-phosphate + H2O (R02722, EC 4.2.1.20). Catalysed by tryptophan synthase alpha chain: F1728_11060; tryptophan synthase beta chain: trpB (F1728_11055).

Reaction sequence 12
1) L-Glutamate <=> N-Acetyl-L-glutamate. Acetyl-CoA + L-Glutamate <=> CoA + N-Acetyl-L-glutamate (R00259, EC 2.3.1.1). Catalysed by amino-acid N-acetyltransferase: F1728_21100; glutamate N-acetyltransferase / amino-acid N-acetyltransferase: argJ (F1728_08190).
2) N-Acetyl-L-glutamate <=> N-Acetyl-L-glutamate 5-phosphate. ATP + N-Acetyl-L-glutamate <=> ADP + N-Acetyl-L-glutamate 5-phosphate (R02649, EC 2.7.2.8). Catalysed by acetylglutamate kinase: argB (F1728_26790).
3) N-Acetyl-L-glutamate 5-phosphate <=> N-Acetyl-L-glutamate 5-semialdehyde. N-Acetyl-L-glutamate 5-semialdehyde + Orthophosphate + NADP+ <=> N-Acetyl-L-glutamate 5-phosphate + NADPH + H+ (R03443, EC 1.2.1.38). Catalysed by N-acetyl-gamma-glutamyl-phosphate reductase: F1728_08195.
4) N-Acetyl-L-glutamate 5-semialdehyde <=> N-Acetylornithine. N-Acetylornithine + 2-Oxoglutarate <=> N-Acetyl-L-glutamate 5-semialdehyde + L-Glutamate (R02283, EC 2.6.1.11). Catalysed by acetylornithine/N-succinyldiaminopimelate aminotransferase: F1728_22825.
5) N-Acetylornithine <=> L-Ornithine. N-Acetylornithine + H2O <=> Acetate + L-Ornithine (R00669, EC 3.5.1.16). Catalysed by acetylornithine deacetylase: F1728_01750. Alternatively: N-Acetylornithine + L-Glutamate <=> L-Ornithine + N-Acetyl-L-glutamate (R02282, EC 2.3.1.35). Catalysed by glutamate N-acetyltransferase / amino-acid N-acetyltransferase: argJ.

Reaction sequence 13
1) IMP <=> Xanthosine 5'-phosphate. IMP + NAD+ + H2O <=> Xanthosine 5'-phosphate + NADH + H+ (R01130, EC 1.1.1.205). Catalysed by IMP dehydrogenase: guaB (F1728_14780).
2) Xanthosine 5'-phosphate <=> GMP. ATP + Xanthosine 5'-phosphate + Ammonia <=> AMP + Diphosphate + GMP (R01230, EC 6.3.5.2). Catalysed by GMP synthase (glutamine-hydrolysing): F1728_20660, guaA (F1728_22505). Alternatively: ATP + Xanthosine 5'-phosphate + L-Glutamine + H2O <=> AMP + Diphosphate + GMP + L-Glutamate (R01231, EC 6.3.5.2). Catalysed by GMP synthase (glutamine-hydrolysing): F1728_20660, guaA.
3) GMP <=> GDP. ATP + GMP <=> ADP + GDP (R00332, EC 2.7.4.8). Catalysed by guanylate kinase: F1728_03935.
4) GDP <=> GTP. ATP + GDP <=> ADP + GTP (R00330, EC 2.7.4.6). Catalysed by nucleoside-diphosphate kinase: F1728_08075.

Reaction sequence 14
1) UMP <=> UDP. ATP + UMP <=> ADP + UDP (R00158, EC 2.7.4.22). Catalysed by uridylate kinase: F1728_28555.
2) UDP <=> UTP. ATP + UDP <=> ADP + UTP (R00156, EC 2.7.4.6). Catalysed by nucleoside-diphosphate kinase: F1728_08075.
3) UTP <=> CTP. ATP + UTP + Ammonia <=> ADP + Orthophosphate + CTP (R00571, EC 6.3.4.2). Catalysed by CTP synthase: F1728_28985. Alternatively: ATP + UTP + L-Glutamine + H2O <=> ADP + Orthophosphate + CTP + L-Glutamate (R00573, EC 6.3.4.2). Catalysed by CTP synthase: F1728_28985.
4) CTP <=> CDP. ATP + CDP <=> ADP + CTP (R00570, EC 2.7.4.6). Catalysed by nucleoside-diphosphate kinase: F1728_08075.

Reaction sequence 15
1) L-Aspartate <=> 4-Phospho-L-aspartate. Reaction R00480 (F1728_02250, F1728_05975), as in step 1 of reaction sequence 7.
2) 4-Phospho-L-aspartate <=> L-Aspartate 4-semialdehyde. Reaction R02291 (F1728_03085), as in step 2 of reaction sequence 7.
3) L-Aspartate 4-semialdehyde <=> L-2,4-Diaminobutanoate. L-Glutamate + L-Aspartate 4-semialdehyde <=> 2-Oxoglutarate + L-2,4-Diaminobutanoate (R06977, EC 2.6.1.76). Catalysed by diaminobutyrate-2-oxoglutarate transaminase: ectB (F1728_22035).
4) L-2,4-Diaminobutanoate <=> N(gamma)-Acetyldiaminobutyrate. L-2,4-Diaminobutanoate + Acetyl-CoA <=> N(gamma)-Acetyldiaminobutyrate + CoA (R06978, EC 2.3.1.178). Catalysed by L-2,4-diaminobutyric acid acetyltransferase: ectA (F1728_22040).
5) N(gamma)-Acetyldiaminobutyrate <=> Ectoine. N(gamma)-Acetyldiaminobutyrate <=> H2O + Ectoine (R06979, EC 4.2.1.108). Catalysed by L-ectoine synthase: F1728_22030, F1728_24210.

Reaction sequence 16
1) Pantothenate <=> D-4'-Phosphopantothenate. ATP + Pantothenate <=> ADP + D-4'-Phosphopantothenate (R03018, EC 2.7.1.33). Catalysed by type III pantothenate kinase: F1728_11995.
2) D-4'-Phosphopantothenate <=> (R)-4'-Phosphopantothenoyl-L-cysteine. CTP + D-4'-Phosphopantothenate + L-Cysteine <=> CMP + Diphosphate + (R)-4'-Phosphopantothenoyl-L-cysteine (R04231, EC 6.3.2.5). Catalysed by phosphopantothenoylcysteine decarboxylase / phosphopantothenate---cysteine ligase: F1728_03950.
3) (R)-4'-Phosphopantothenoyl-L-cysteine <=> Pantetheine 4'-phosphate. (R)-4'-Phosphopantothenoyl-L-cysteine <=> Pantetheine 4'-phosphate + CO2 (R03269, EC 4.1.1.36). Catalysed by phosphopantothenoylcysteine decarboxylase / phosphopantothenate---cysteine ligase: F1728_03950.
4) Pantetheine 4'-phosphate <=> Dephospho-CoA. ATP + Pantetheine 4'-phosphate <=> Diphosphate + Dephospho-CoA (R03035, EC 2.7.7.3). Catalysed by pantetheine-phosphate adenylyltransferase: coaD (F1728_10435).
5) Dephospho-CoA <=> CoA. ATP + Dephospho-CoA <=> ADP + CoA (R00130, EC 2.7.1.24). Catalysed by dephospho-CoA kinase: F1728_26255.

Reaction sequence 17
1) Pimeloyl-[acyl-carrier protein] <=> 8-Amino-7-oxononanoate. Pimeloyl-[acyl-carrier protein] + L-Alanine <=> 8-Amino-7-oxononanoate + Acyl-carrier protein + CO2 (R10124, EC 2.3.1.47). Catalysed by 8-amino-7-oxononanoate synthase: bioF (F1728_02440).
2) New starting compound: Pimeloyl-CoA <=> 8-Amino-7-oxononanoate. Pimeloyl-CoA + L-Alanine <=> 8-Amino-7-oxononanoate + CoA + CO2 (R03210, EC 2.3.1.47). Catalysed by 8-amino-7-oxononanoate synthase: bioF.
3) 8-Amino-7-oxononanoate <=> 7,8-Diaminononanoate. S-Adenosyl-L-methionine + 8-Amino-7-oxononanoate <=> S-Adenosyl-4-methylthio-2-oxobutanoate + 7,8-Diaminononanoate (R03231, EC 2.6.1.62). Catalysed by adenosylmethionine---8-amino-7-oxononanoate aminotransferase: bioA (F1728_28300).
4) 7,8-Diaminononanoate <=> Dethiobiotin. ATP + 7,8-Diaminononanoate + CO2 <=> ADP + Orthophosphate + Dethiobiotin (R03182, EC 6.3.3.3). Catalysed by dethiobiotin synthetase: bioD (F1728_16745).
5) Dethiobiotin <=> Biotin. Dethiobiotin + Sulfur donor + 2 S-Adenosyl-L-methionine + 2 e- + 2 H+ <=> Biotin + 2 L-Methionine + 2 5'-Deoxyadenosine (R01078, EC 2.8.1.6). Catalysed by biotin synthase: bioB (F1728_02350).

Reaction sequence 18
1) GTP <=> (8S)-3',8-Cyclo-7,8-dihydroguanosine 5'-triphosphate. GTP + S-Adenosyl-L-methionine + Reduced acceptor <=> (8S)-3',8-Cyclo-7,8-dihydroguanosine 5'-triphosphate + 5'-Deoxyadenosine + L-Methionine + Acceptor (R09394, EC 4.1.99.22). Catalysed by GTP 3',8-cyclase: moaA (F1728_17705).
2) (8S)-3',8-Cyclo-7,8-dihydroguanosine 5'-triphosphate <=> Precursor Z. (8S)-3',8-Cyclo-7,8-dihydroguanosine 5'-triphosphate + H2O <=> Precursor Z + Diphosphate (R11372, EC 4.6.1.17). Catalysed by cyclic pyranopterin monophosphate synthase: moaC (F1728_10355).
3) Precursor Z <=> Molybdopterin. Precursor Z + 2 Thiocarboxy-[sulfur-carrier protein] <=> Molybdopterin + 2 Sulfur-carrier protein (R09395, EC 2.8.1.12). Catalysed by molybdopterin synthase catalytic subunit: F1728_17700.
4) Molybdopterin <=> Adenylated molybdopterin. ATP + Molybdopterin <=> Diphosphate + Adenylated molybdopterin (R09726, EC 2.7.7.75). Catalysed by molybdopterin adenylyltransferase: F1728_26835.
5) Adenylated molybdopterin <=> Molybdoenzyme molybdenum cofactor. Adenylated molybdopterin + Molybdate <=> Molybdoenzyme molybdenum cofactor + AMP + H2O (R09735, EC 2.10.1.1). Catalysed by molybdopterin molybdotransferase: F1728_14715.

Reaction sequence 19
1) D-Fructose 6-phosphate <=> D-Mannose 6-phosphate. D-Mannose 6-phosphate <=> D-Fructose 6-phosphate (R00772, EC 5.3.1.8). Catalysed by mannose-6-phosphate isomerase: F1728_03600.
2) D-Mannose 6-phosphate <=> D-Mannose 1-phosphate (R01818, EC 5.4.2.8). Catalysed by phosphomannomutase: glmM (F1728_00180), F1728_22730.
3) D-Mannose 1-phosphate <=> GDP-mannose. GTP + D-Mannose 1-phosphate <=> Diphosphate + GDP-mannose (R00885, EC 2.7.7.13). Catalysed by mannose-1-phosphate guanylyltransferase: F1728_28580.
4) GDP-mannose <=> GDP-4-dehydro-6-deoxy-D-mannose. GDP-mannose <=> GDP-4-dehydro-6-deoxy-D-mannose + H2O (R00888, EC 4.2.1.47). Catalysed by GDPmannose 4,6-dehydratase: gmd (F1728_30195).
5) GDP-4-dehydro-6-deoxy-D-mannose <=> GDP-4-amino-4,6-dideoxy-alpha-D-mannose. GDP-4-amino-4,6-dideoxy-alpha-D-mannose + 2-Oxoglutarate <=> GDP-4-dehydro-6-deoxy-D-mannose + L-Glutamate (R10460, EC 2.6.1.102). Catalysed by perosamine synthetase: F1728_06170, F1728_24335, F1728_25540.

Reaction sequence 20
1) IMP <=> N6-(1,2-Dicarboxyethyl)-AMP. GTP + IMP + L-Aspartate <=> GDP + Orthophosphate + N6-(1,2-Dicarboxyethyl)-AMP (R01135, EC 6.3.4.4). Catalysed by adenylosuccinate synthase: F1728_08095.
2) N6-(1,2-Dicarboxyethyl)-AMP <=> AMP. N6-(1,2-Dicarboxyethyl)-AMP <=> Fumarate + AMP (R01083, EC 4.3.2.2). Catalysed by adenylosuccinate lyase: F1728_20255.
3) AMP <=> ADP. ATP + AMP <=> 2 ADP (R00127, EC 2.7.4.3). Catalysed by adenylate kinase: F1728_21350.
4) ADP <=> ATP. ATP + NDP <=> ADP + Nucleoside triphosphate (R00331, EC 2.7.4.6). Catalysed by nucleoside-diphosphate kinase: F1728_08075.

Reaction sequence 21
1) Tetrahydrofolate <=> 5,10-Methylenetetrahydrofolate. 5,10-Methylenetetrahydrofolate + Glycine + H2O <=> Tetrahydrofolate + L-Serine (R00945, EC 2.1.2.1). Catalysed by glycine hydroxymethyltransferase: F1728_03140.
2) 5,10-Methylenetetrahydrofolate <=> 5,10-Methenyltetrahydrofolate. 5,10-Methylenetetrahydrofolate + NADP+ <=> 5,10-Methenyltetrahydrofolate + NADPH (R01220, EC 1.5.1.5). Catalysed by methylenetetrahydrofolate/methylenetetrahydromethanopterin dehydrogenase (NADP+): F1728_09270; methylenetetrahydrofolate dehydrogenase (NADP+) / methenyltetrahydrofolate cyclohydrolase: folD (F1728_26090).
3) 5,10-Methenyltetrahydrofolate <=> 10-Formyltetrahydrofolate. 5,10-Methenyltetrahydrofolate + H2O <=> 10-Formyltetrahydrofolate + H+ (R01655, EC 3.5.4.9). Catalysed by methylenetetrahydrofolate dehydrogenase (NADP+) / methenyltetrahydrofolate cyclohydrolase: folD.
4) 10-Formyltetrahydrofolate <=> Tetrahydrofolate. Tetrahydrofolate + Formate + ATP <=> ADP + Orthophosphate + 10-Formyltetrahydrofolate (R00943, EC 6.3.4.3). Catalysed by formate--tetrahydrofolate ligase: F1728_20740.

Reaction sequence 22
1) Sulfate <=> Adenylyl sulfate. ATP + Sulfate <=> Diphosphate + Adenylyl sulfate (R00529, EC 2.7.7.4). Catalysed by sulfate adenylyltransferase: F1728_28910.
2) Adenylyl sulfate <=> 3'-Phosphoadenylyl sulfate. ATP + Adenylyl sulfate <=> ADP + 3'-Phosphoadenylyl sulfate (R00509, EC 2.7.1.25). Catalysed by adenylylsulfate kinase: cysC (F1728_21740).
3) 3'-Phosphoadenylyl sulfate <=> Sulfite. Thioredoxin + 3'-Phosphoadenylyl sulfate <=> Thioredoxin disulfide + Sulfite + Adenosine 3',5'-bisphosphate (R02021, EC 1.8.4.8). Catalysed by phosphoadenosine phosphosulfate reductase: F1728_26010.
4) Sulfite <=> Hydrogen sulfide. Hydrogen sulfide + 6 Oxidized ferredoxin + 3 H2O <=> Sulfite + 6 Reduced ferredoxin + 6 H+ (R00859, EC 1.8.7.1). Catalysed by sulfite reductase (ferredoxin): F1728_26080.

Reaction sequence 23
1) Glycine + Lipoylprotein <=> [Protein]-S8-aminomethyldihydrolipoyllysine + CO2 (R03425, EC 1.4.4.2). Catalysed by glycine cleavage system P protein (glycine dehydrogenase) subunit 1: F1728_08755; glycine cleavage system P protein (glycine dehydrogenase) subunit 2: F1728_08760.
2) [Protein]-S8-aminomethyldihydrolipoyllysine + Tetrahydrofolate <=> Dihydrolipoylprotein + 5,10-Methylenetetrahydrofolate + Ammonia (R04125, EC 2.1.2.10). Catalysed by glycine cleavage system T protein (aminomethyltransferase): gcvT (F1728_08385).
3) Dihydrolipoylprotein <=> Lipoylprotein. Dihydrolipoylprotein + NAD+ <=> Lipoylprotein + NADH + H+ (R03815, EC 1.8.1.4). Catalysed by dihydrolipoyl dehydrogenase: lpdA.
4) From the substrate of step 2: Glycine + Tetrahydrofolate <=> Ammonia + 5,10-Methylenetetrahydrofolate. Glycine + Tetrahydrofolate + NAD+ <=> 5,10-Methylenetetrahydrofolate + Ammonia + CO2 + NADH + H+ (R01221, EC 1.4.1.27). Catalysed by glycine cleavage system P protein (glycine dehydrogenase) subunit 1: F1728_08755; glycine cleavage system P protein (glycine dehydrogenase) subunit 2: F1728_08760; dihydrolipoyl dehydrogenase: lpdA; glycine cleavage system T protein (aminomethyltransferase): gcvT; glycine cleavage system H protein: gcvH (F1728_08750), F1728_21665.

Reaction sequence 24
1) 3-Methyl-2-oxobutanoic acid + Acetyl-CoA <=> alpha-Isopropylmalate. alpha-Isopropylmalate + CoA <=> Acetyl-CoA + 3-Methyl-2-oxobutanoic acid + H2O (R01213, EC 2.3.3.13). Catalysed by 2-isopropylmalate synthase: F1728_03960, F1728_26075, F1728_27905.
2) alpha-Isopropylmalate => (2R,3S)-3-Isopropylmalate. alpha-Isopropylmalate <=> 2-Isopropylmaleate + H2O (R03968, EC 4.2.1.33). Catalysed by 3-isopropylmalate/(R)-2-methylmalate dehydratase large subunit: leuC (F1728_30145); 3-isopropylmalate/(R)-2-methylmalate dehydratase small subunit: leuD (F1728_30140). Then: (2R,3S)-3-Isopropylmalate <=> 2-Isopropylmaleate + H2O (R04001, EC 4.2.1.33). Catalysed by 3-isopropylmalate/(R)-2-methylmalate dehydratase large subunit: leuC; 3-isopropylmalate/(R)-2-methylmalate dehydratase small subunit: leuD.
3) (2R,3S)-3-Isopropylmalate <=> 4-Methyl-2-oxopentanoate. (2R,3S)-3-Isopropylmalate + NAD+ <=> (2S)-2-Isopropyl-3-oxosuccinate + NADH + H+ (R04426, EC 1.1.1.85). Catalysed by 3-isopropylmalate dehydrogenase: leuB (F1728_30615). Then: 4-Methyl-2-oxopentanoate + CO2 <=> (2S)-2-Isopropyl-3-oxosuccinate (R01652). Non-enzymatic.

Reaction sequence 25
1) D-Glucose 1-phosphate <=> dTDP-glucose. dTTP + D-Glucose 1-phosphate <=> Diphosphate + dTDP-glucose (R02328, EC 2.7.7.24). Catalysed by glucose-1-phosphate thymidylyltransferase: rfbA (F1728_21915).
2) dTDP-glucose <=> dTDP-4-oxo-6-deoxy-D-glucose. dTDP-glucose <=> dTDP-4-oxo-6-deoxy-D-glucose + H2O (R06513, EC 4.2.1.46). Catalysed by dTDP-glucose 4,6-dehydratase: rfbB (F1728_02070).
3) dTDP-4-oxo-6-deoxy-D-glucose <=> dTDP-4-dehydro-beta-L-rhamnose (R06514, EC 5.1.3.13). Catalysed by dTDP-4-dehydrorhamnose 3,5-epimerase: rfbC (F1728_27995).
4) dTDP-4-dehydro-beta-L-rhamnose <=> dTDP-L-rhamnose. dTDP-L-rhamnose + NADP+ <=> dTDP-4-dehydro-beta-L-rhamnose + NADPH + H+ (R02777, EC 1.1.1.133). Catalysed by dTDP-4-dehydrorhamnose reductase: F1728_18100, rfbD (F1728_18400).

Reaction sequence 26
1) Octanoyl-[acp] <=> [Lipoyl-carrier protein E2]-N6-octanoyl-L-lysine. Octanoyl-[acp] + Lipoyl-carrier protein E2 <=> [Lipoyl-carrier protein E2]-N6-octanoyl-L-lysine + Acyl-carrier protein (R12427, EC 2.3.1.181). Catalysed by lipoyl(octanoyl) transferase: F1728_23400.
2) [Lipoyl-carrier protein E2]-N6-octanoyl-L-lysine <=> Enzyme N6-(dihydrolipoyl)lysine. [Lipoyl-carrier protein E2]-N6-octanoyl-L-lysine + [Fe-S] cluster scaffold protein carrying a [4Fe-4S]2+ cluster + 2 S-Adenosyl-L-methionine + 2 Reduced [2Fe-2S] ferredoxin + 8 H+ <=> Enzyme N6-(dihydrolipoyl)lysine + [Fe-S] cluster scaffold protein + 2 Hydrogen sulfide + 4 Fe2+ + 2 L-Methionine + 2 5'-Deoxyadenosine + 2 Oxidized [2Fe-2S] ferredoxin (R12423, EC 2.8.1.8). Catalysed by lipoyl synthase: lipA (F1728_23395).
3) From the substrate of step 1: Octanoyl-[acp] <=> [Glycine cleavage system H]-N6-octanoyl-L-lysine. Octanoyl-[acp] + Glycine cleavage system H <=> [Glycine cleavage system H]-N6-octanoyl-L-lysine + Acyl-carrier protein (R12428, EC 2.3.1.181). Catalysed by lipoyl(octanoyl) transferase: F1728_23400; lipoyl(octanoyl) transferase: F1728_08765.
4) [Glycine cleavage system H]-N6-octanoyl-L-lysine <=> Dihydrolipoylprotein. [Glycine cleavage system H]-N6-octanoyl-L-lysine + [Fe-S] cluster scaffold protein carrying a [4Fe-4S]2+ cluster + 2 S-Adenosyl-L-methionine + 2 Reduced [2Fe-2S] ferredoxin + 8 H+ <=> Dihydrolipoylprotein + [Fe-S] cluster scaffold protein + 2 Hydrogen sulfide + 4 Fe2+ + 2 L-Methionine + 2 5'-Deoxyadenosine + 2 Oxidized [2Fe-2S] ferredoxin (R12424, EC 2.8.1.8). Catalysed by lipoyl synthase: lipA.

Reaction sequence 27
1) L-Glutamate <=> L-Glutamyl 5-phosphate. ATP + L-Glutamate <=> ADP + L-Glutamyl 5-phosphate (R00239, EC 2.7.2.11). Catalysed by glutamate 5-kinase: proB (F1728_17450).
2) L-Glutamyl 5-phosphate <=> L-Glutamate 5-semialdehyde. L-Glutamate 5-semialdehyde + Orthophosphate + NADP+ <=> L-Glutamyl 5-phosphate + NADPH + H+ (R03313, EC 1.2.1.41). Catalysed by glutamate-5-semialdehyde dehydrogenase: F1728_08285.
3) L-Glutamate 5-semialdehyde <=> (S)-1-Pyrroline-5-carboxylate. L-Glutamate 5-semialdehyde <=> (S)-1-Pyrroline-5-carboxylate + H2O (R03314). Non-enzymatic.
4) (S)-1-Pyrroline-5-carboxylate <=> L-Proline. L-Proline + NADP+ <=> (S)-1-Pyrroline-5-carboxylate + NADPH + H+ (R01251, EC 1.5.1.2). Catalysed by pyrroline-5-carboxylate reductase: proC (F1728_11810).

Reaction sequence 28
1) Pyruvate + Thiamin diphosphate => 2-(alpha-Hydroxyethyl)thiamine diphosphate. Pyruvate + Thiamin diphosphate <=> 2-(alpha-Hydroxyethyl)thiamine diphosphate + CO2 (R00014, EC 1.2.4.1, 2.2.1.6, 4.1.1.1). Catalysed by pyruvate dehydrogenase E1 component: aceE (F1728_28320); pyruvate decarboxylase: F1728_18575; acetolactate synthase I/II/III large subunit: ilvB; acetolactate synthase I/III small subunit: ilvN.
2) 2-(alpha-Hydroxyethyl)thiamine diphosphate + Enzyme N6-(lipoyl)lysine <=> [Dihydrolipoyllysine-residue acetyltransferase] S-acetyldihydrolipoyllysine + Thiamin diphosphate (R03270, EC 1.2.4.1). Catalysed by pyruvate dehydrogenase E1 component: aceE.
3) [Dihydrolipoyllysine-residue acetyltransferase] S-acetyldihydrolipoyllysine => Acetyl-CoA + Enzyme N6-(dihydrolipoyl)lysine. Acetyl-CoA + Enzyme N6-(dihydrolipoyl)lysine <=> CoA + [Dihydrolipoyllysine-residue acetyltransferase] S-acetyldihydrolipoyllysine (R02569, EC 2.3.1.12). Catalysed by pyruvate dehydrogenase E2 component (dihydrolipoyllysine-residue acetyltransferase): F1728_28315.
* Alternative to steps 1-3: Pyruvate <=> Acetyl-CoA. Pyruvate + CoA + NAD+ <=> Acetyl-CoA + CO2 + NADH + H+ (R00209, EC 1.2.1.104). Catalysed by pyruvate dehydrogenase E1 component: aceE; dihydrolipoyl dehydrogenase: lpdA; pyruvate dehydrogenase E2 component (dihydrolipoyllysine-residue acetyltransferase): F1728_28315. Alternatively: 2 Reduced ferredoxin + Acetyl-CoA + CO2 + 2 H+ <=> 2 Oxidized ferredoxin + Pyruvate + CoA (R01196, EC 1.2.7.11). Catalysed by 2-oxoglutarate/2-oxoacid ferredoxin oxidoreductase subunit alpha: F1728_17620; 2-oxoglutarate/2-oxoacid ferredoxin oxidoreductase subunit beta: F1728_17625.
4) Enzyme N6-(dihydrolipoyl)lysine <=> Enzyme N6-(lipoyl)lysine. Reaction R07618 (lpdA), as in step 6 of reaction sequence 5.

Reaction sequence 29
1) Phosphatidylethanolamine <=> Phosphatidyl-N-methylethanolamine. S-Adenosyl-L-methionine + Phosphatidylethanolamine <=> S-Adenosyl-L-homocysteine + Phosphatidyl-N-methylethanolamine (R02056, EC 2.1.1.17). Catalysed by phosphatidylethanolamine/phosphatidyl-N-methylethanolamine N-methyltransferase: F1728_04585, F1728_20640, F1728_30775.
2) Phosphatidyl-N-methylethanolamine <=> Phosphatidyl-N-dimethylethanolamine. S-Adenosyl-L-methionine + Phosphatidyl-N-methylethanolamine <=> S-Adenosyl-L-homocysteine + Phosphatidyl-N-dimethylethanolamine (R03424, EC 2.1.1.71). Catalysed by phosphatidylethanolamine/phosphatidyl-N-methylethanolamine N-methyltransferase: F1728_04585, F1728_20640, F1728_30775.
3) Phosphatidyl-N-dimethylethanolamine <=> Phosphatidylcholine. S-Adenosyl-L-methionine + Phosphatidyl-N-dimethylethanolamine <=> S-Adenosyl-L-homocysteine + Phosphatidylcholine (R01320, EC 2.1.1.71). Catalysed by phosphatidylethanolamine/phosphatidyl-N-methylethanolamine N-methyltransferase: F1728_04585, F1728_20640, F1728_30775.

Reaction sequence 30
1) Phosphatidate <=> CDP-diacylglycerol. CTP + Phosphatidate <=> Diphosphate + CDP-diacylglycerol (R01799, EC 2.7.7.41). Catalysed by phosphatidate cytidylyltransferase: F1728_21725, F1728_23230.
2) CDP-diacylglycerol <=> Phosphatidylserine. CDP-diacylglycerol + L-Serine <=> CMP + Phosphatidylserine (R01800, EC 2.7.8.8). Catalysed by CDP-diacylglycerol---serine O-phosphatidyltransferase: pssA (F1728_14765).
3) Phosphatidylserine <=> Phosphatidylethanolamine. Phosphatidylserine <=> Phosphatidylethanolamine + CO2 (R02055, EC 4.1.1.65). Catalysed by phosphatidylserine decarboxylase: F1728_14760.

Reaction sequence 31
1) Carbamoyl phosphate + L-Ornithine <=> L-Citrulline. Carbamoyl phosphate + L-Ornithine <=> Orthophosphate + L-Citrulline (R01398, EC 2.1.3.3). Catalysed by ornithine carbamoyltransferase: argF (F1728_22830).
2) L-Citrulline + L-Aspartate <=> N-(L-Arginino)succinate. ATP + L-Citrulline + L-Aspartate <=> AMP + Diphosphate + N-(L-Arginino)succinate (R01954, EC 6.3.4.5). Catalysed by argininosuccinate synthase: F1728_12065.
3) N-(L-Arginino)succinate <=> L-Arginine + Fumarate. N-(L-Arginino)succinate <=> Fumarate + L-Arginine (R01086, EC 4.3.2.1). Catalysed by argininosuccinate lyase: argH (F1728_28280).

Reaction sequence 32 (genes listed for only part of it)
1) D-Glucose 1-phosphate <=> UDP-glucose. Reaction R00289. No gene is listed for this step.
2) UDP-glucose <=> Amylose. Reaction R00292. No gene is listed for this step.
3) From the substrate of step 1: D-Glucose 1-phosphate <=> ADP-glucose. ATP + D-Glucose 1-phosphate <=> Diphosphate + ADP-glucose (R00948, EC 2.7.7.27). Catalysed by glucose-1-phosphate adenylyltransferase: F1728_21265, glgC (F1728_23125).
4) ADP-glucose <=> Amylose. ADP-glucose + Amylose <=> ADP + Amylose (R02421, EC 2.4.1.21). Catalysed by starch synthase: glgA (F1728_23175).
5) Amylose <=> Starch (R02110, EC 2.4.1.18). Catalysed by 1,4-alpha-glucan branching enzyme: glgB (F1728_02630).

Reaction sequence 33
1) UDP-N,N'-diacetylbacillosamine <=> 2,4-Diacetamido-2,4,6-trideoxy-D-mannopyranose. UDP-N,N'-diacetylbacillosamine + H2O <=> UDP + 2,4-Diacetamido-2,4,6-trideoxy-D-mannopyranose (R10187, EC 3.2.1.184). Catalysed by GDP/UDP-N,N'-diacetylbacillosamine 2-epimerase (hydrolysing): neuC (F1728_06155).
2) 2,4-Diacetamido-2,4,6-trideoxy-D-mannopyranose <=> N,N'-Diacetyllegionaminate. 2,4-Diacetamido-2,4,6-trideoxy-D-mannopyranose + Phosphoenolpyruvate + H2O <=> N,N'-Diacetyllegionaminate + Orthophosphate (R10304, EC 2.5.1.101). Catalysed by N,N'-diacetyllegionaminate synthase: neuB (F1728_06160).
3) N,N'-Diacetyllegionaminate <=> CMP-N,N'-diacetyllegionaminate. CTP + N,N'-Diacetyllegionaminate <=> CMP-N,N'-diacetyllegionaminate + Diphosphate (R10182, EC 2.7.7.82). Catalysed by CMP-N,N'-diacetyllegionaminic acid synthase: F1728_06175.

Reaction sequence 34
1) L-Serine <=> O-Acetyl-L-serine. L-Serine + Acetyl-CoA <=> O-Acetyl-L-serine + CoA (R00586, EC 2.3.1.30). Catalysed by serine O-acetyltransferase: F1728_16760, F1728_29780.
2) O-Acetyl-L-serine + Hydrogen sulfide <=> L-Cysteine. O-Acetyl-L-serine + Hydrogen sulfide <=> L-Cysteine + Acetate (R00897, EC 2.5.1.47). Catalysed by cysteine synthase: cysK (F1728_15855).

Reaction sequence 35
1) Acetyl-CoA <=> Acetyl phosphate. Acetyl-CoA + Orthophosphate <=> CoA + Acetyl phosphate (R00230, EC 2.3.1.8). Catalysed by putative phosphotransacetylase: F1728_18190.
2) Acetyl phosphate <=> Acetate. ATP + Acetate <=> ADP + Acetyl phosphate (R00315, EC 2.7.2.1). Catalysed by acetate kinase: F1728_04630, F1728_18205, F1728_27605.

Reaction sequence 36
1) L-Proline <=> (S)-1-Pyrroline-5-carboxylate. L-Proline + Quinone <=> (S)-1-Pyrroline-5-carboxylate + Hydroquinone (R01253, EC 1.5.5.2). Catalysed by RHH-type transcriptional regulator, proline utilization regulon repressor / proline dehydrogenase / delta 1-pyrroline-5-carboxylate dehydrogenase: pruA (F1728_08135).
2) (S)-1-Pyrroline-5-carboxylate <=> L-Glutamate 5-semialdehyde. L-Glutamate 5-semialdehyde <=> (S)-1-Pyrroline-5-carboxylate + H2O (R03314). Non-enzymatic.
3) L-Glutamate 5-semialdehyde <=> L-Glutamate. L-Glutamate 5-semialdehyde + NADP+ + H2O <=> L-Glutamate + NADPH + H+ (R13148, EC 1.2.1.88). Catalysed by RHH-type transcriptional regulator, proline utilization regulon repressor / proline dehydrogenase / delta 1-pyrroline-5-carboxylate dehydrogenase: pruA.

Reaction sequence 37
1) UDP-glucose <=> UDP-glucuronate. UDP-glucose + H2O + 2 NAD+ <=> UDP-glucuronate + 2 NADH + 2 H+ (R00286, EC 1.1.1.22). Catalysed by UDPglucose 6-dehydrogenase: F1728_02075.
2) UDP-glucuronate <=> UDP-D-galacturonate (R01385, EC 5.1.3.6). Catalysed by UDP-glucuronate 4-epimerase: F1728_06125.

Reaction sequence 38
1) Acetyl-CoA <=> Pyruvate. Reaction R01196 (F1728_17620, F1728_17625), as in the alternative to steps 1-3 of reaction sequence 28.

Name of this pathway: Metabolic pathways - Gimesia benthica
KEGG pathway gim01100
